Cardiolipin Biosynthesis CL(22:5(4Z,7Z,10Z,13Z,16Z)/22:5(7Z,10Z,13Z,16Z,19Z)/22:5(7Z,10Z,13Z,16Z,19Z)/18:2(9Z,12Z)) (SMP0080200, PW081216)

Organism: Bos taurus
Category: Metabolic

Description:
Cardiolipin (CL) is an important component of the inner mitochondrial membrane where it constitutes about 20% of the total lipid composition. It is essential for the optimal function of numerous enzymes that are involved in mitochondrial energy metabolism. (Wikipedia) Cardiolipin biosynthesis occurs mainly in the mitochondria, but there also exists an alternative synthesis route for CDP-diacylglycerol that takes place in the endoplasmic reticulum. This second route may supplement this pathway. All membrane-localized enzymes are coloured dark green in the image. First, dihydroxyacetone phosphate (or glycerone phosphate) from glycolysis is used by the cytosolic enzyme glycerol-3-phosphate dehydrogenase [NAD(+)] to synthesize sn-glycerol 3-phosphate. Second, the mitochondrial outer membrane enzyme glycerol-3-phosphate acyltransferase esterifies an acyl-group to the sn-1 position of sn-glycerol 3-phosphate to form 1-acyl-sn-glycerol 3-phosphate (lysophosphatidic acid or LPA). Third, the enzyme 1-acyl-sn-glycerol-3-phosphate acyltransferase converts LPA into phosphatidic acid (PA or 1,2-diacyl-sn-glycerol 3-phosphate) by esterifying an acyl-group to the sn-2 position of the glycerol backbone. PA is then transferred to the inner mitochondrial membrane to continue cardiolipin synthesis. Fourth, magnesium-dependent phosphatidate cytidylyltransferase catalyzes the conversion of PA into CDP-diacylglycerol. Fifth, CDP-diacylglycerol--glycerol-3-phosphate 3-phosphatidyltransferase synthesizes phosphatidylglycerophosphate (PGP). Sixth, phosphatidylglycerophosphatase and protein-tyrosine phosphatase dephosphorylates PGP to form phosphatidylglycerol (PG). Last, cardiolipin synthase catalyzes the synthesis of cardiolipin by transferring a phosphatidyl group from a second CDP-diacylglycerol to PG. It requires a divalent metal cation cofactor.

Steps:
1. NADH + Dihydroxyacetone phosphate + Hydrogen Ion => NAD + Glycerol 3-phosphate; enzyme: Glycerol-3-phosphate dehydrogenase [NAD(+)], cytoplasmic (GPD1)
2. Osbondoyl-CoA + Glycerol 3-phosphate => Coenzyme A + LPA(22:5(4Z,7Z,10Z,13Z,16Z)/0:0); enzyme: Dihydroxyacetone phosphate acyltransferase (GNPAT)
3. Clupanodonoyl-CoA + LPA(22:5(4Z,7Z,10Z,13Z,16Z)/0:0) => Coenzyme A + PA(22:5(4Z,7Z,10Z,13Z,16Z)/22:5(7Z,10Z,13Z,16Z,19Z)); enzyme: 1-acyl-sn-glycerol-3-phosphate acyltransferase delta (AGPAT4)
4. Transport: PA(22:5(4Z,7Z,10Z,13Z,16Z)/22:5(7Z,10Z,13Z,16Z,19Z)) [Mitochondrial Outer Membrane] => PA(22:5(4Z,7Z,10Z,13Z,16Z)/22:5(7Z,10Z,13Z,16Z,19Z)) [Mitochondrial Inner Membrane]
5. Cytidine triphosphate + PA(22:5(4Z,7Z,10Z,13Z,16Z)/22:5(7Z,10Z,13Z,16Z,19Z)) => Pyrophosphate + CDP-DG(22:5(4Z,7Z,10Z,13Z,16Z)/22:5(7Z,10Z,13Z,16Z,19Z)); enzyme: Phosphatidate cytidylyltransferase 2 (CDS2); EC 2.7.7.41
6. CDP-DG(22:5(4Z,7Z,10Z,13Z,16Z)/22:5(7Z,10Z,13Z,16Z,19Z)) + Glycerol 3-phosphate => Cytidine monophosphate + PGP(22:5(4Z,7Z,10Z,13Z,16Z)/22:5(7Z,10Z,13Z,16Z,19Z)); enzyme: CDP-diacylglycerol--glycerol-3-phosphate 3-phosphatidyltransferase, mitochondrial (PGS1); EC 2.7.8.5
7. Water + PGP(22:5(4Z,7Z,10Z,13Z,16Z)/22:5(7Z,10Z,13Z,16Z,19Z)) => Phosphate + PG(22:5(4Z,7Z,10Z,13Z,16Z)/22:5(7Z,10Z,13Z,16Z,19Z)); enzyme: Protein tyrosine phosphatase, mitochondrial 1 (PTPMT1)
8. CDP-DG(22:5(7Z,10Z,13Z,16Z,19Z)/18:2(9Z,12Z)) + PG(22:5(4Z,7Z,10Z,13Z,16Z)/22:5(7Z,10Z,13Z,16Z,19Z)) => Cytidine monophosphate + CL(22:5(4Z,7Z,10Z,13Z,16Z)/22:5(7Z,10Z,13Z,16Z,19Z)/22:5(7Z,10Z,13Z,16Z,19Z)/18:2(9Z,12Z)); enzyme: CRLS1 protein (CRLS1)

Linked pathways:
Glycolysis via Dihydroxyacetone phosphate

Proteins:
Glycerol-3-phosphate dehydrogenase [NAD(+)], cytoplasmic (GPD1, Q5EA88); Phosphatidate cytidylyltransferase 2 (CDS2, A0JNC1); Dihydroxyacetone phosphate acyltransferase (GNPAT, A4IF87); CDP-diacylglycerol--glycerol-3-phosphate 3-phosphatidyltransferase, mitochondrial (PGS1, Q2KJ28); CRLS1 protein (CRLS1, A5PJS7); Protein tyrosine phosphatase, mitochondrial 1 (PTPMT1, Q2NKZ7); 1-acyl-sn-glycerol-3-phosphate acyltransferase delta (AGPAT4, Q5E9R2)

Metabolites:
CDP-DG(22:5(4Z,7Z,10Z,13Z,16Z)/22:5(7Z,10Z,13Z,16Z,19Z)); CDP-DG(22:5(7Z,10Z,13Z,16Z,19Z)/18:2(9Z,12Z)); CL(22:5(4Z,7Z,10Z,13Z,16Z)/22:5(7Z,10Z,13Z,16Z,19Z)/22:5(7Z,10Z,13Z,16Z,19Z)/18:2(9Z,12Z)); Clupanodonoyl-CoA; Coenzyme A; Cytidine monophosphate; Cytidine triphosphate; Dihydroxyacetone phosphate; Glycerol 3-phosphate; Hydrogen Ion; LPA(22:5(4Z,7Z,10Z,13Z,16Z)/0:0); NAD; NADH; Osbondoyl-CoA; PA(22:5(4Z,7Z,10Z,13Z,16Z)/22:5(7Z,10Z,13Z,16Z,19Z)); PG(22:5(4Z,7Z,10Z,13Z,16Z)/22:5(7Z,10Z,13Z,16Z,19Z)); PGP(22:5(4Z,7Z,10Z,13Z,16Z)/22:5(7Z,10Z,13Z,16Z,19Z)); Phosphate; Pyrophosphate; Water